Nucleotide salvage pathway in Mycobacterium abscessus 5S 0921
Subsystem of AGORA2 Mycobacterium abscessus 5S 0921, a genome-scale metabolic model of Mycobacterium abscessus 5S 0921, version 2.01. It holds 4 reactions and 4 genes.
Reactions are grouped by the subsystem they have in other AGORA2 strains.

reaction | equation | compartment | EC | gene rule | PMID
ADPT: Adenine Phosphoribosyltransferase | Adenine + 5-Phospho-alpha-D-ribose 1-diphosphate -> AMP + Diphosphate | cytoplasm | 2.4.2.7, 2.4.2.8 | HK06_RS13465 | -
GUAPRT: Guanine Phosphoribosyltransferase | Guanine + 5-Phospho-alpha-D-ribose 1-diphosphate -> GMP + Diphosphate | cytoplasm | 2.4.2.22, 2.4.2.7, 2.4.2.8 | HK06_RS23615 | -
HXPRT: Hypoxanthine Phosphoribosyltransferase (Hypoxanthine) | Hypoxanthine + 5-Phospho-alpha-D-ribose 1-diphosphate -> IMP + Diphosphate | cytoplasm | 2.4.2.8 | HK06_RS23615 | -
UPPRT: uracil phosphoribosyltransferase | 5-Phospho-alpha-D-ribose 1-diphosphate + uracil -> Diphosphate + UMP | cytoplasm | 2.4.2.9 | HK06_RS13705 and (HK06_RS13705 or HK06_RS06755) | -